One subsystem of AGORA2 Salmonella enterica subsp enterica serovar Choleraesuis str A50, a genome-scale metabolic model of Salmonella enterica subsp enterica serovar Choleraesuis str A50, version 2.01: 14 reactions and 16 genes.

- D-Erythrose 4-phosphate + H2O + NAD+ ⇌ 4-Phospho-D-erythronate + 2 H+ + NADH in the cytosol. Erythrose 4-phosphate dehydrogenase (EC 1.2.1.72), encoded by 904139.4.3809.peg.
- 4-Phospho-D-erythronate + NAD+ ⇌ H+ + NADH + 2-Oxo-3-hydroxy-4-phosphobutanoate in the cytosol. Erythronate 4-phosphate (4per) dehydrogenase (EC 1.1.1.290), encoded by 904139.4.1095_3.peg or 904139.4.1779_4.peg.
- L-glutamate + 2-Oxo-3-hydroxy-4-phosphobutanoate ⇌ 2-Oxoglutarate + O-Phospho-4-hydroxy-L-threonine in the cytosol. O-Phospho-4-hydroxy-L-threonine:2-oxoglutarate aminotransferase (EC 2.6.1.52), encoded by 904139.4.2999.peg.
- H2O + O-Phospho-4-hydroxy-L-threonine → 4-Hydroxy-L-threonine + phosphate in the cytosol. 4-Hydroxy-L-threonine synthase (EC 4.2.3.1), encoded by SCA50_RS06945.
- NAD+ + O-Phospho-4-hydroxy-L-threonine ⇌ 2-Amino-3-oxo-4-phosphonooxybutyrate + H+ + NADH in the cytosol. NAD-dependent threonine 4-phosphate dehydrogenase (EC 1.1.1.262), encoded by 904139.4.180_7.peg or 904139.4.97_6.peg.
- 3-Amino-2-oxopropyl phosphate + 1-deoxy-D-xylulose 5-phosphate → 2 H2O + H+ + Pyridoxine 5-phosphate + phosphate in the cytosol. pyridoxine 5-phosphate synthase (EC 2.6.99.2), encoded by 904139.4.1320.peg.
- O2 + Pyridoxine 5-phosphate → Hydrogen peroxide + Pyridoxal 5-phosphate in the cytosol. Pyridoxine 5-Phosphate Oxidase (EC 1.4.3.5), encoded by 904139.4.3978.peg.
- H2O + Pyridoxal 5-phosphate → phosphate + Pyridoxal in the cytosol. Pyridoxal 5-Phosphate Phosphatase (EC 3.1.3.74), encoded by 904139.4.2750_16.peg or 904139.4.880_16.peg.
- ATP + Pyridoxal → ADP + H+ + Pyridoxal 5-phosphate in the cytosol. Pyridoxal Kinase (EC 2.7.1.35), encoded by 904139.4.1161_11.peg or 904139.4.3980_11.peg.
- NAD+ + Pyridoxine 5-phosphate → H+ + NADH + Pyridoxal 5-phosphate in the cytosol. pyridoxine 5-phosphate oxidase (anaerboic (EC 1.4.3.5), no gene assigned.
- Glyceraldehyde 3-phosphate + L-glutamine + D-ribulose 5-phosphate(2-) → L-glutamate + 3 H2O + H+ + phosphate + Pyridoxal 5-phosphate in the cytosol. Pyridoxine biosynthesis glutamine amidotransferase (EC 2.4.2.-), no gene assigned.
- ATP + Pyridoxamine → ADP + H+ + Pyridoxamine 5-phosphate in the cytosol. Pyridoxamine Kinase (EC 2.7.1.35), encoded by SCA50_RS18610 or SCA50_RS14095.
- H2O + O2 + Pyridoxamine 5-phosphate → Hydrogen peroxide + Ammonium + Pyridoxal 5-phosphate in the cytosol. Pyridoxamine 5-Phosphate Oxidase (EC 1.4.3.5), encoded by SCA50_RS14085.
- ATP + Pyridoxine → ADP + H+ + Pyridoxine 5-phosphate in the cytosol. Pyridoxine Kinase (EC 2.7.1.35), encoded by SCA50_RS18610 or SCA50_RS14095.

Genes: SCA50_RS06945, 904139.4.3809.peg, 904139.4.2999.peg, 904139.4.3978.peg, 904139.4.1320.peg, 904139.4.1095_3.peg, 904139.4.1779_4.peg, 904139.4.180_7.peg, 904139.4.97_6.peg, SCA50_RS14085, SCA50_RS18610, SCA50_RS14095, 904139.4.1161_11.peg, 904139.4.3980_11.peg, 904139.4.2750_16.peg, 904139.4.880_16.peg

Subsystem: Vitamin B6 metabolism